KBase model GCF_001655245.1: Citric Acid Cycle
Organism: Mycolicibacterium vaccae 95051
3 reactions and 10 genes.
The model file names no subsystems; reactions are grouped by the subsystem or pathway that their identifiers have in BiGG, VMH, KEGG or MetaCyc, so a group may be only a fragment of its pathway.

1. fumarate reductase (rxn08528_c0), EC 1.3.99.1
   Fumarate + 2-Demethylmenaquinol 8 <=> Succinate + 2-Demethylmenaquinone 8  (cytosol)
   Genes: (MYVA_RS13340 and MYVA_RS06525 and MYVA_RS01390 and MYVA_RS15905) or (MYVA_RS06530 and MYVA_RS06535) or (MYVA_RS06525 and MYVA_RS01390 and MYVA_RS06520 and MYVA_RS13340 and MYVA_RS13345 and MYVA_RS01385 and MYVA_RS15905)

2. fumarate reductase (rxn08527_c0), EC 1.3.99.1
   Fumarate + Menaquinol 8 <=> Succinate + Menaquinone 8  (cytosol)
   Genes: (MYVA_RS13340 and MYVA_RS06525 and MYVA_RS01390 and MYVA_RS15905) or (MYVA_RS06530 and MYVA_RS06535) or (MYVA_RS06525 and MYVA_RS01390 and MYVA_RS06520 and MYVA_RS13340 and MYVA_RS13345 and MYVA_RS01385 and MYVA_RS15905)

3. Malate dehydrogenase (menaquinone 8 as acceptor) (rxn08901_c0), EC 1.1.99.16
   L-Malate + Menaquinone 8 => Oxaloacetate + Menaquinol 8  (cytosol)
   Genes: MYVA_RS10765

Genes: MYVA_RS13340, MYVA_RS06525, MYVA_RS01390, MYVA_RS15905, MYVA_RS06530, MYVA_RS06535, MYVA_RS06520, MYVA_RS13345, MYVA_RS01385, MYVA_RS10765